One subsystem of AAA023J06_SEED_model (joshamilton/Hamilton_acI_2017), a genome-scale metabolic model of an organism or community that the file does not name: 50 reactions and 33 genes.
The model file names no subsystems; reactions are grouped by the subsystem or pathway that their identifiers have in BiGG, VMH, KEGG or MetaCyc, so a group may be only a fragment of its pathway.

1. Dipeptide transport via ABC system (met-ala), EC 3.A.1.5.-
   ATP [cytosol_0] + H2O [cytosol_0] + met-L-ala-L [extracellular_0] → H+ [cytosol_0] + Phosphate [cytosol_0] + ADP [cytosol_0] + met-L-ala-L [cytosol_0]
   Genes: AAA023J06_CDS_1188 or (AAA023J06_CDS_1255 or AAA023J06_CDS_1191) or AAA023J06_CDS_1187 or (AAA023J06_CDS_1189 or AAA023J06_CDS_1257)

2. L-Valine-ABC transport, EC 3.6.3.22
   ATP [cytosol_0] + H2O [cytosol_0] + L-Valine [extracellular_0] → H+ [cytosol_0] + Phosphate [cytosol_0] + ADP [cytosol_0] + L-Valine [cytosol_0]
   Genes: AAA023J06_CDS_1359 or AAA023J06_CDS_1358 or AAA023J06_CDS_1360

3. Dipeptide transport via ABC system (ala-leu), EC 3.6.3.23, 3.A.1.5.-
   ATP [cytosol_0] + H2O [cytosol_0] + Ala-Leu [extracellular_0] → H+ [cytosol_0] + Phosphate [cytosol_0] + ADP [cytosol_0] + Ala-Leu [cytosol_0]
   Genes: AAA023J06_CDS_1188 or (AAA023J06_CDS_1255 or AAA023J06_CDS_1191) or AAA023J06_CDS_1187 or (AAA023J06_CDS_1189 or AAA023J06_CDS_1257)

4. Deoxyribose transport via ABC system, EC 3.6.3.17
   ATP [cytosol_0] + H2O [cytosol_0] + Thyminose [extracellular_0] → H+ [cytosol_0] + Phosphate [cytosol_0] + Thyminose [cytosol_0] + ADP [cytosol_0]
   Genes: unknown gene and (AAA023J06_CDS_818 or AAA023J06_CDS_1401) and AAA023J06_CDS_819 and unknown gene

5. Gly-Cys ABC transporters, EC 3.A.1.5.-
   ATP [cytosol_0] + Gly-Cys [extracellular_0] + H2O [cytosol_0] → Gly-Cys [cytosol_0] + Phosphate [cytosol_0] + ADP [cytosol_0]
   Genes: AAA023J06_CDS_1188 or (AAA023J06_CDS_1255 or AAA023J06_CDS_1191) or AAA023J06_CDS_1187 or (AAA023J06_CDS_1189 or AAA023J06_CDS_1257)

6. NAD(P) transhydrogenase, EC 1.6.1.1
   2 H+ [extracellular_0] + NADP [cytosol_0] + NADH [cytosol_0] ⇌ 2 H+ [cytosol_0] + NAD [cytosol_0] + NADPH [cytosol_0]
   Genes: AAA023J06_CDS_1482 and unknown gene

7. Orthophosphate-ABC transport, EC 3.6.3.27, 3.A.1.7.-, 7.3.2.1
   ATP [cytosol_0] + H2O [cytosol_0] + Phosphate [extracellular_0] ⇌ H+ [cytosol_0] + 2 Phosphate [cytosol_0] + ADP [cytosol_0]
   Genes: AAA023J06_CDS_1382 and AAA023J06_CDS_1416 and (AAA023J06_CDS_1383 or AAA023J06_CDS_1417) and (AAA023J06_CDS_1252 or AAA023J06_CDS_1381)

8. cytochrome oxidase bd (menaquinol-8: 2 protons)
   2 H+ [cytosol_0] + 0.5 O2 [cytosol_0] + Menaquinol 8 [cytosol_0] → 2 H+ [extracellular_0] + H2O [cytosol_0] + Menaquinone 8 [cytosol_0]
   Genes: AAA023J06_CDS_927 or AAA023J06_CDS_926 or AAA023J06_CDS_1091

9. Gly-Try ABC transporters, EC 3.A.1.5.-
   ATP [cytosol_0] + H2O [cytosol_0] + Gly-Tyr [extracellular_0] → Phosphate [cytosol_0] + ADP [cytosol_0] + Gly-Tyr [cytosol_0]
   Genes: AAA023J06_CDS_1188 or (AAA023J06_CDS_1255 or AAA023J06_CDS_1191) or AAA023J06_CDS_1187 or (AAA023J06_CDS_1189 or AAA023J06_CDS_1257)

10. Sulfate-ABC transport, EC 3.6.3.25
   ATP [cytosol_0] + Sulfate [extracellular_0] + H2O [cytosol_0] → H+ [cytosol_0] + Sulfate [cytosol_0] + Phosphate [cytosol_0] + ADP [cytosol_0]
   Genes: unknown gene and (AAA023J06_CDS_1167 or AAA023J06_CDS_1178) and unknown genes

11. sulfate transport in via proton symport, EC 2.A.53.-.-
   H+ [extracellular_0] + Sulfate [extracellular_0] ⇌ H+ [cytosol_0] + Sulfate [cytosol_0]
   Genes: AAA023J06_CDS_1062

12. Spermidine-ABC transport, EC 3.6.3.31
   ATP [cytosol_0] + H2O [cytosol_0] + Spermidine [extracellular_0] → H+ [cytosol_0] + Phosphate [cytosol_0] + Spermidine [cytosol_0] + ADP [cytosol_0]
   Genes: unknown gene and AAA023J06_CDS_1000 and AAA023J06_CDS_1001 and unknown genes

13. potassium transport out via proton antiport, EC 2.A.37.-.-
   H+ [extracellular_0] + K+ [cytosol_0] ⇌ H+ [cytosol_0] + K+ [extracellular_0]
   Genes: AAA023J06_CDS_901

14. Dipeptide transport via ABC system (cgly), EC 3.6.3.23, 3.A.1.5.-
   ATP [cytosol_0] + H2O [cytosol_0] + Cys-Gly [extracellular_0] → H+ [cytosol_0] + Phosphate [cytosol_0] + ADP [cytosol_0] + Cys-Gly [cytosol_0]
   Genes: AAA023J06_CDS_1188 or (AAA023J06_CDS_1255 or AAA023J06_CDS_1191) or AAA023J06_CDS_1187 or (AAA023J06_CDS_1189 or AAA023J06_CDS_1257)

15. Dipeptide transport via ABC system (ala-glu), EC 3.A.1.5.-
   ATP [cytosol_0] + H2O [cytosol_0] + ala-L-glu-L [extracellular_0] → H+ [cytosol_0] + Phosphate [cytosol_0] + ADP [cytosol_0] + ala-L-glu-L [cytosol_0]
   Genes: AAA023J06_CDS_1188 or (AAA023J06_CDS_1255 or AAA023J06_CDS_1191) or AAA023J06_CDS_1187 or (AAA023J06_CDS_1189 or AAA023J06_CDS_1257)

16. Butyro-betaine ABC transport
   ATP [cytosol_0] + H2O [cytosol_0] + Butyro-betaine [extracellular_0] → H+ [cytosol_0] + Phosphate [cytosol_0] + Butyro-betaine [cytosol_0] + ADP [cytosol_0]
   Genes: unknown gene and AAA023J06_CDS_881 and AAA023J06_CDS_880

17. Dipeptide transport via ABC system (gly-asp), EC 3.6.3.23
   gly-asp-L [extracellular_0] + ATP [cytosol_0] + H2O [cytosol_0] → H+ [cytosol_0] + gly-asp-L [cytosol_0] + Phosphate [cytosol_0] + ADP [cytosol_0]
   Genes: AAA023J06_CDS_1188 or (AAA023J06_CDS_1255 or AAA023J06_CDS_1191) or AAA023J06_CDS_1187 or (AAA023J06_CDS_1189 or AAA023J06_CDS_1257)

18. cytochrome oxidase bo3 (ubiquinol-8: 2.5 protons)
   2.5 H+ [cytosol_0] + Ubiquinol-8 [cytosol_0] + 0.5 O2 [cytosol_0] → 2.5 H+ [extracellular_0] + H2O [cytosol_0] + Ubiquinone-8 [cytosol_0]
   Genes: unknown genes and AAA023J06_CDS_1091 and unknown genes or (AAA023J06_CDS_927 and AAA023J06_CDS_926) or (unknown gene and AAA023J06_CDS_925 and unknown genes

19. Thiosulfate-ABC transport, EC 3.6.3.25, 7.3.2.d
   ATP [cytosol_0] + H2O [cytosol_0] + H2S2O3 [extracellular_0] → H+ [cytosol_0] + Phosphate [cytosol_0] + H2S2O3 [cytosol_0] + ADP [cytosol_0]
   Genes: AAA023J06_CDS_1167 or AAA023J06_CDS_1178

20. Dipeptide transport via ABC system (ala-his), EC 3.6.3.23, 3.A.1.5.-
   ATP [cytosol_0] + H2O [cytosol_0] + Ala-His [extracellular_0] → H+ [cytosol_0] + Phosphate [cytosol_0] + Ala-His [cytosol_0] + ADP [cytosol_0]
   Genes: AAA023J06_CDS_1188 or (AAA023J06_CDS_1255 or AAA023J06_CDS_1191) or AAA023J06_CDS_1187 or (AAA023J06_CDS_1189 or AAA023J06_CDS_1257)

21. Gly-Leu ABC transporters, EC 3.A.1.5.-
   ATP [cytosol_0] + Gly-Leu [extracellular_0] + H2O [cytosol_0] → Gly-Leu [cytosol_0] + Phosphate [cytosol_0] + ADP [cytosol_0]
   Genes: AAA023J06_CDS_1188 or (AAA023J06_CDS_1255 or AAA023J06_CDS_1191) or AAA023J06_CDS_1187 or (AAA023J06_CDS_1189 or AAA023J06_CDS_1257)

22. Dipeptide transport via ABC system (ala-asp), EC 3.6.3.23, 3.A.1.5.-
   ATP [cytosol_0] + H2O [cytosol_0] + ala-L-asp-L [extracellular_0] → H+ [cytosol_0] + Phosphate [cytosol_0] + ADP [cytosol_0] + ala-L-asp-L [cytosol_0]
   Genes: AAA023J06_CDS_1188 or (AAA023J06_CDS_1255 or AAA023J06_CDS_1191) or AAA023J06_CDS_1187 or (AAA023J06_CDS_1189 or AAA023J06_CDS_1257)

23. Dipeptide transport via ABC system (ala-gln), EC 3.6.3.23, 3.A.1.5.-
   ATP [cytosol_0] + H2O [cytosol_0] + Ala-Gln [extracellular_0] → H+ [cytosol_0] + Phosphate [cytosol_0] + ADP [cytosol_0] + Ala-Gln [cytosol_0]
   Genes: AAA023J06_CDS_1188 or (AAA023J06_CDS_1255 or AAA023J06_CDS_1191) or AAA023J06_CDS_1187 or (AAA023J06_CDS_1189 or AAA023J06_CDS_1257)

24. L-Isoleucine-ABC transport, EC 3.6.3.22
   ATP [cytosol_0] + H2O [cytosol_0] + L-Isoleucine [extracellular_0] → H+ [cytosol_0] + Phosphate [cytosol_0] + ADP [cytosol_0] + L-Isoleucine [cytosol_0]
   Genes: AAA023J06_CDS_1359 or AAA023J06_CDS_1360 or AAA023J06_CDS_1358

25. Ammonia transport via diffusion
   NH3 [extracellular_0] ⇌ NH3 [cytosol_0]
   Genes: AAA023J06_CDS_915

26. Betaine-ABC transport, EC 3.A.1.12.-
   ATP [cytosol_0] + BET [extracellular_0] + H2O [cytosol_0] → H+ [cytosol_0] + BET [cytosol_0] + Phosphate [cytosol_0] + ADP [cytosol_0]
   Genes: (unknown gene and AAA023J06_CDS_881 and AAA023J06_CDS_880) or AAA023J06_CDS_881

27. L-Leucine-ABC transport, EC 3.6.3.22
   ATP [cytosol_0] + H2O [cytosol_0] + L-Leucine [extracellular_0] → H+ [cytosol_0] + Phosphate [cytosol_0] + ADP [cytosol_0] + L-Leucine [cytosol_0]
   Genes: AAA023J06_CDS_1359 or AAA023J06_CDS_1360 or AAA023J06_CDS_1358

28. iron (II) transport via ABC system
   ATP [cytosol_0] + H2O [cytosol_0] + Fe2+ [extracellular_0] → H+ [cytosol_0] + Phosphate [cytosol_0] + Fe2+ [cytosol_0] + ADP [cytosol_0]
   Genes: unknown gene

29. chlorideion transport out via diffusion
   Cl- [extracellular_0] ⇌ Cl- [cytosol_0]
   Genes: unknown gene

30. Dipeptide transport via ABC system (gly-glu)
   ATP [cytosol_0] + H2O [cytosol_0] + gly-glu-L [extracellular_0] → H+ [cytosol_0] + Phosphate [cytosol_0] + gly-glu-L [cytosol_0] + ADP [cytosol_0]
   Genes: AAA023J06_CDS_1188 or (AAA023J06_CDS_1255 or AAA023J06_CDS_1191) or AAA023J06_CDS_1187 or (AAA023J06_CDS_1189 or AAA023J06_CDS_1257)

31. Crotono-betaine ABC transport
   ATP [cytosol_0] + H2O [cytosol_0] + crotonobetaine [extracellular_0] → H+ [cytosol_0] + Phosphate [cytosol_0] + ADP [cytosol_0] + crotonobetaine [cytosol_0]
   Genes: unknown gene and AAA023J06_CDS_881 and AAA023J06_CDS_880

32. Potassium uptake, EC 1.A.1.-.-
   K+ [extracellular_0] ⇌ K+ [cytosol_0]
   Genes: AAA023J06_CDS_1210

33. Dipeptide transport via ABC system (gly-gln), EC 3.6.3.23, 3.A.1.5.-
   ATP [cytosol_0] + H2O [cytosol_0] + Gly-Gln [extracellular_0] → H+ [cytosol_0] + Phosphate [cytosol_0] + ADP [cytosol_0] + Gly-Gln [cytosol_0]
   Genes: AAA023J06_CDS_1188 or (AAA023J06_CDS_1255 or AAA023J06_CDS_1191) or AAA023J06_CDS_1187 or (AAA023J06_CDS_1189 or AAA023J06_CDS_1257)

34. Dipeptide transport via ABC system (gly-asn), EC 3.A.1.5.-
   gly-asn-L [extracellular_0] + ATP [cytosol_0] + H2O [cytosol_0] → H+ [cytosol_0] + gly-asn-L [cytosol_0] + Phosphate [cytosol_0] + ADP [cytosol_0]
   Genes: AAA023J06_CDS_1188 or (AAA023J06_CDS_1255 or AAA023J06_CDS_1191) or AAA023J06_CDS_1187 or (AAA023J06_CDS_1189 or AAA023J06_CDS_1257)

35. arsenobetaine transport in via ABC system
   ARSENOBETAINE [extracellular_0] + ATP [cytosol_0] + H2O [cytosol_0] → H+ [cytosol_0] + ARSENOBETAINE [cytosol_0] + Phosphate [cytosol_0] + ADP [cytosol_0]
   Genes: unknown gene and AAA023J06_CDS_881 and AAA023J06_CDS_880

36. Dipeptide transport via ABC system (ala-gly), EC 3.6.3.23, 3.A.1.5.-
   ATP [cytosol_0] + H2O [cytosol_0] + L-alanylglycine [extracellular_0] → H+ [cytosol_0] + Phosphate [cytosol_0] + L-alanylglycine [cytosol_0] + ADP [cytosol_0]
   Genes: AAA023J06_CDS_1188 or (AAA023J06_CDS_1255 or AAA023J06_CDS_1191) or AAA023J06_CDS_1187 or (AAA023J06_CDS_1189 or AAA023J06_CDS_1257)

37. Dipeptide transport via ABC system (gly-met), EC 3.6.3.23, 3.A.1.5.-
   ATP [cytosol_0] + Gly-Met [extracellular_0] + H2O [cytosol_0] → H+ [cytosol_0] + Gly-Met [cytosol_0] + Phosphate [cytosol_0] + ADP [cytosol_0]
   Genes: AAA023J06_CDS_1188 or (AAA023J06_CDS_1255 or AAA023J06_CDS_1191) or AAA023J06_CDS_1187 or (AAA023J06_CDS_1189 or AAA023J06_CDS_1257)

38. Gly-Phe ABC transporters, EC 3.A.1.5.-
   Gly-Phe [extracellular_0] + ATP [cytosol_0] + H2O [cytosol_0] → Gly-Phe [cytosol_0] + Phosphate [cytosol_0] + ADP [cytosol_0]
   Genes: AAA023J06_CDS_1188 or (AAA023J06_CDS_1255 or AAA023J06_CDS_1191) or AAA023J06_CDS_1187 or (AAA023J06_CDS_1189 or AAA023J06_CDS_1257)

39. Urea transport via facilitate diffusion
   Urea [extracellular_0] ⇌ Urea [cytosol_0]
   Genes: unknown gene

40. Putrescine-ABC transport, EC 3.6.3.31
   Putrescine [extracellular_0] + ATP [cytosol_0] + H2O [cytosol_0] → H+ [cytosol_0] + Putrescine [cytosol_0] + Phosphate [cytosol_0] + ADP [cytosol_0]
   Genes: unknown gene and AAA023J06_CDS_1000 and AAA023J06_CDS_1001 and unknown genes

41. Dipeptide transport via ABC system (ala-thr), EC 3.A.1.5.-
   ATP [cytosol_0] + H2O [cytosol_0] + ala-L-Thr-L [extracellular_0] → H+ [cytosol_0] + Phosphate [cytosol_0] + ala-L-Thr-L [cytosol_0] + ADP [cytosol_0]
   Genes: AAA023J06_CDS_1188 or (AAA023J06_CDS_1255 or AAA023J06_CDS_1191) or AAA023J06_CDS_1187 or (AAA023J06_CDS_1189 or AAA023J06_CDS_1257)

42. Dipeptide transport via ABC system (gly-pro-L), EC 3.A.1.5.-
   ATP [cytosol_0] + gly-pro-L [extracellular_0] + H2O [cytosol_0] → H+ [cytosol_0] + gly-pro-L [cytosol_0] + Phosphate [cytosol_0] + ADP [cytosol_0]
   Genes: AAA023J06_CDS_1188 or (AAA023J06_CDS_1255 or AAA023J06_CDS_1191) or AAA023J06_CDS_1187 or (AAA023J06_CDS_1189 or AAA023J06_CDS_1257)

43. hydrogenase (ubiquinone-8: 2 protons), EC 1.18.99.1
   2 H+ [cytosol_0] + Ubiquinone-8 [cytosol_0] + H2 [cytosol_0] → 2 H+ [extracellular_0] + Ubiquinol-8 [cytosol_0]
   Genes: AAA023J06_CDS_927 and unknown genes

44. magnesium transport via ABC system, EC 3.6.3.2, 7.2.2.m
   ATP [cytosol_0] + H2O [cytosol_0] + Mg [extracellular_0] → H+ [cytosol_0] + Phosphate [cytosol_0] + ADP [cytosol_0] + Mg [cytosol_0]
   Genes: unknown gene

45. Fe3+-ABC transport, EC 3.6.3.30, 7.2.2.e
   fe3 [extracellular_0] + ATP [cytosol_0] + H2O [cytosol_0] → fe3 [cytosol_0] + H+ [cytosol_0] + Phosphate [cytosol_0] + ADP [cytosol_0]
   Genes: unknown gene

46. H2Ot5
   H2O [cytosol_0] → H2O [extracellular_0]
   Genes: unknown gene

47. CO2 transport via diffusion
   CO2 [extracellular_0] ⇌ CO2 [cytosol_0]
   Genes: unknown gene

48. O2 transport via diffusion
   O2 [extracellular_0] ⇌ O2 [cytosol_0]
   Genes: unknown gene

49. D-Ribose ABC transport, EC 3.6.3.17
   D-Ribose [extracellular_0] + ATP [cytosol_0] + H2O [cytosol_0] → H+ [cytosol_0] + D-Ribose [cytosol_0] + Phosphate [cytosol_0] + ADP [cytosol_0]
   Genes: unknown gene and (AAA023J06_CDS_818 or AAA023J06_CDS_1401) and AAA023J06_CDS_819 and unknown gene

50. D-ribose transport out via ABC system, EC 3.A.1.2.-
   D-Ribose [cytosol_0] + ATP [cytosol_0] + H2O [cytosol_0] → H+ [cytosol_0] + D-Ribose [extracellular_0] + Phosphate [cytosol_0] + ADP [cytosol_0]
   Genes: unknown gene and (AAA023J06_CDS_818 or AAA023J06_CDS_1401) and AAA023J06_CDS_819 and unknown gene

Genes: AAA023J06_CDS_1188, AAA023J06_CDS_1255, AAA023J06_CDS_1191, AAA023J06_CDS_1187, AAA023J06_CDS_1189, AAA023J06_CDS_1257, AAA023J06_CDS_1359, AAA023J06_CDS_1358, AAA023J06_CDS_1360, AAA023J06_CDS_818, AAA023J06_CDS_1401, AAA023J06_CDS_819, AAA023J06_CDS_1482, AAA023J06_CDS_1382, AAA023J06_CDS_1416, AAA023J06_CDS_1383, AAA023J06_CDS_1417, AAA023J06_CDS_1252, AAA023J06_CDS_1381, AAA023J06_CDS_927, AAA023J06_CDS_926, AAA023J06_CDS_1091, AAA023J06_CDS_1167, AAA023J06_CDS_1178, AAA023J06_CDS_1000, AAA023J06_CDS_1001, AAA023J06_CDS_901, AAA023J06_CDS_881, AAA023J06_CDS_880, AAA023J06_CDS_925, AAA023J06_CDS_915, AAA023J06_CDS_1210, AAA023J06_CDS_1062

Subsystem: Transport